Path2Models BMID000000141734: Aflatoxin biosynthesis
Organism: Odoribacter splanchnicus (strain ATCC 29572 / DSM 20712 / JCM 15291 / NCTC 10825 / 1651/6)
1 reaction and 1 gene.
The model assigns no subsystems; reactions are grouped by the KEGG pathway of their KEGG reaction, so a group may be only a fragment of its pathway. Arrows are two-way because the pipeline did not curate directions.

- H(+) + malonyl-CoA(5-) + ADP + phosphate <-> acetyl-CoA(4-) + ATP + bicarbonate in the intracellular. Acetyl-CoA:carbon-dioxide ligase (ADP-forming) (EC 6.4.1.2), encoded by Odosp_2064.